Fatty acid desaturation (even-chain) in Homo sapiens
Subsystem of blankName (kaist-sbml/BtaSBML2964), a genome-scale metabolic model of Homo sapiens. It holds 12 reactions and 6 genes.

- H+ + myristoyl-CoA + NADPH + O2 => (9E)-tetradecenoyl-CoA + 2 H2O + NADP+ in the cytosol. MAR02281 (EC 1.14.19.1), encoded by SCD or SCD5.
- H+ + myristoyl-CoA + NADPH + O2 => (7Z)-tetradecenoyl-CoA + 2 H2O + NADP+ in the cytosol. MAR02282 (EC 1.14.19.1), encoded by SCD or SCD5.
- H+ + myristoyl-CoA + NADPH + O2 => 5-tetradecenoyl-CoA + 2 H2O + NADP+ in the cytosol. MAR02284 (EC 1.14.19.1), encoded by SCD or SCD5.
- H+ + NADPH + O2 + palmitoyl-CoA => 2 H2O + NADP+ + palmitoleoyl-CoA in the cytosol. MAR02286 (EC 1.14.19.1), encoded by SCD or SCD5.
- H+ + NADPH + O2 + palmitoyl-CoA => 7-hexadecenoyl-CoA + 2 H2O + NADP+ in the cytosol. MAR02287 (EC 1.14.19.1), encoded by SCD or SCD5.
- H+ + NADPH + O2 + stearoyl-CoA => (13Z)-octadecenoyl-CoA + 2 H2O + NADP+ in the cytosol. MAR02292 (EC 1.14.19.1), encoded by SCD or SCD5.
- H+ + NADPH + O2 + stearoyl-CoA => cis-vaccenoyl-CoA + 2 H2O + NADP+ in the cytosol. MAR02293 (EC 1.14.19.1), encoded by SCD or SCD5.
- H+ + NADPH + O2 + stearoyl-CoA => 2 H2O + NADP+ + oleoyl-CoA in the cytosol. MAR02294 (EC 1.14.19.1), encoded by SCD or SCD5 or FADS6.
- H+ + NADPH + O2 + oleoyl-CoA => (6Z,9Z)-octadecadienoyl-CoA + 2 H2O + NADP+ in the cytosol. MAR02359 (EC 1.14.19.-), encoded by FADS2 or FADS1 or FADS3.
- H+ + NADPH + O2 + stearoyl-CoA => (9E)-octadecenoyl-CoA + 2 H2O + NADP+ in the cytosol. MAR02295 (EC 1.14.19.1), encoded by SCD or SCD5.
- H+ + NADPH + O2 + stearoyl-CoA => (7Z)-octadecenoyl-CoA + 2 H2O + NADP+ in the cytosol. MAR02296 (EC 1.14.19.1), encoded by SCD or SCD5.
- (8Z,11Z)-eicosadienoyl-CoA + H+ + NADPH + O2 => (5Z,8Z,11Z)-eicosatrienoyl-CoA + 2 H2O + NADP+ in the cytosol. MAR02365 (EC 1.14.19.-), encoded by FADS2 or FADS1 or FADS3.

Genes: SCD, SCD5, FADS6, FADS2, FADS1, FADS3